Lipopolysaccharide Biosynthesis / Recycling in Nitratidesulfovibrio vulgaris str. Hildenborough
Subsystem of KBase model GCF_000195755.1, a genome-scale metabolic model of Nitratidesulfovibrio vulgaris str. Hildenborough. It holds 10 reactions and 1 gene.
The model file names no subsystems; reactions are grouped by the subsystem or pathway that their identifiers have in BiGG, VMH, KEGG or MetaCyc, so a group may be only a fragment of its pathway.

- ATP + heptosyl-heptosyl-kdo2-lipidA => ADP + 4 H+ + phospho-heptosyl-heptosyl-kdo2-lipidA in the cytosol. LPS heptose kinase I (LPS core synthesis), no gene assigned.
- ADP-L-glycero-D-manno-heptose + phospho-heptosyl-heptosyl-kdo2-lipidA <=> ADP + heptosyl-phospho-heptosyl-heptosyl-kdo2-lipidA in the cytosol. heptosyltransferase III (LPS core synthesis), encoded by DVU0998.
- ATP + heptosyl-phospho-heptosyl-heptosyl-kdo2-lipidA => ADP + H+ + phospho-heptosyl-phospho-heptosyl-heptosyl-kdo2-lipidA in the cytosol. LPS heptose kinase II (LPS core synthesis), no gene assigned.
- CMP-KDO + phospho-heptosyl-phospho-heptosyl-heptosyl-kdo2-lipidA => CMP + H+ + kdo-phospho-heptosyl-phospho-heptosyl-heptosyl-kdo2-lipidA in the cytosol. 3-deoxy-D-manno-octulosonic acid transferase III (LPS core biosynthesis), no gene assigned.
- 4 H+ + dTDP-rhamnose + kdo-phospho-heptosyl-phospho-heptosyl-heptosyl-kdo2-lipidA => dTDP + inner core oligosaccharide lipid A in the cytosol. rhamnosyltransferase I (LPS core biosynthesis), no gene assigned.
- UDP-glucose + inner core oligosaccharide lipid A => UDP + 4 H+ + glucosyl-inner core oligosaccharide lipid A in the cytosol. glucosyltransferase I (LPS core synthesis), no gene assigned.
- UDP-glucose + glucosyl-inner core oligosaccharide lipid A => UDP + galactosyl-glucosyl-inner core oligosaccharide lipid A in the cytosol. galactosyltransferase I (LPS core synthesis), no gene assigned.
- UDP-glucose + galactosyl-glucosyl-inner core oligosaccharide lipid A => UDP + glucosyl-galactosyl-glucosyl-inner core oligosaccharide lipid A in the cytosol. glucosyltransferase II (LPS core synthesis), no gene assigned.
- UDP-glucose + glucosyl-galactosyl-glucosyl-inner core oligosaccharide lipid A => UDP + glucosyl-glucosyl-galactosyl-glucosyl-inner core oligosaccharide lipid A in the cytosol. glucosyltransferase III (LPS core synthesis), no gene assigned.
- ADP-L-glycero-D-manno-heptose + glucosyl-glucosyl-galactosyl-glucosyl-inner core oligosaccharide lipid A => ADP + core oligosaccharide lipid A in the cytosol. heptosyltransferase IV (LPS core synthesis), no gene assigned.